One subsystem of EMBL GEMs Mucispirillum schaedleri ASF457, a genome-scale metabolic model of Mucispirillum schaedleri ASF457: 5 reactions and 3 genes.
The model file names no subsystems; reactions are grouped by the subsystem or pathway that their identifiers have in BiGG, VMH, KEGG or MetaCyc, so a group may be only a fragment of its pathway.

reaction | equation | compartment | EC | gene rule | PMID
Ribose-5-phosphate isomerase | Alpha-D-Ribose 5-phosphate <-> D-Ribulose 5-phosphate | cytosol | 5.3.1.6 | WP_023276706.1 | -
Ribulose 5-phosphate 3-epimerase | D-Ribulose 5-phosphate <-> D-Xylulose 5-phosphate | cytosol | 5.1.3.1 | WP_023275098.1 | -
Transketolase | Alpha-D-Ribose 5-phosphate + D-Xylulose 5-phosphate <-> Glyceraldehyde 3-phosphate + Sedoheptulose 7-phosphate | cytosol | 2.2.1.1 | WP_023276560.1 | -
Transaldolase | Glyceraldehyde 3-phosphate + Sedoheptulose 7-phosphate <-> D-Erythrose 4-phosphate + D-Fructose 6-phosphate | cytosol | 2.2.1.2 | - | -
Transketolase | D-Erythrose 4-phosphate + D-Xylulose 5-phosphate <-> D-Fructose 6-phosphate + Glyceraldehyde 3-phosphate | cytosol | 2.2.1.1 | WP_023276560.1 | -

Subsystem: Pentose phosphate pathway